# Phosphatidylethanolamine Biosynthesis PE(20:4(5Z,8Z,11Z,14Z)/18:4(6Z,9Z,12Z,15Z)) (SMP0015559, PW016431)

Organism: Homo sapiens
Category: Metabolite Pathway / Metabolic

## Description
Phosphatidylethanolamines (PE) are a class of phospholipids that incorporate a phosphoric acid headgroup into a diacylglycerol backbone. They are the second most abundant phospholipid in eukaryotic cell membranes, and contrary to phosphatidylcholine, it is concentrated with phosphatidylserine in the cell membrane's inner leaflet. In Homo sapiens, there exist two phosphatidylethanolamine biosynthesis pathways. In the visualization, all enzymes that are dark green in colour are membrane-localized. The first pathway synthesizes phosphatidylethanolamine from ethanolamine via the Kennedy pathway. First, the cytosol-localized enzyme choline/ethanolamine kinase catalyzes the conversion of choline into phosphocholine. Second, choline-phosphate cytidylyltransferase, localized to the endoplasmic reticulum membrane, catalyzes the conversion of phosphocholine to CDP-choline. Last, choline/ethanolaminephosphotransferase catalyzes phosphatidylcholine biosynthesis from CDP-choline. It requires either magnesium or manganese ions as cofactors. Phosphatidylethanolamine is also synthesized from phosphatidylserine at the mitochondrial inner membrane by phosphatidylserine decarboxylase. Phosphatidylserine, itself, is synthesized using a base-exchange reaction with phosphatidylcholine. This reaction is catalyzed by phosphatidylserine synthase which is located in the endoplasmic reticulum membrane.

## Proteins
Phosphatidylserine synthase 1 (PTDSS1, P48651); Phosphatidylserine decarboxylase proenzyme (PISD, Q9UG56); Ethanolamine-phosphate cytidylyltransferase (PCYT2, Q99447); Choline/ethanolaminephosphotransferase 1 (CEPT1, Q9Y6K0); Choline kinase alpha (CHKA, P35790)

## Metabolites
Adenosine diphosphate; Adenosine triphosphate; CDP-Ethanolamine; Carbon dioxide; Choline; Cytidine monophosphate; Cytidine triphosphate; DG(20:4(5Z,8Z,11Z,14Z)/18:4(6Z,9Z,12Z,15Z)/0:0); Ethanolamine; Hydrogen Ion; L-Serine; O-Phosphoethanolamine; PC(20:4(5Z,8Z,11Z,14Z)/18:4(6Z,9Z,12Z,15Z)); PE(20:4(5Z,8Z,11Z,14Z)/18:4(6Z,9Z,12Z,15Z)); PS(20:4(5Z,8Z,11Z,14Z)/18:4(6Z,9Z,12Z,15Z)); Pyrophosphate

## Reactions and transport
1. PC(20:4(5Z,8Z,11Z,14Z)/18:4(6Z,9Z,12Z,15Z)) + L-Serine => PS(20:4(5Z,8Z,11Z,14Z)/18:4(6Z,9Z,12Z,15Z)) + Choline; catalysed by Phosphatidylserine synthase 1 (PTDSS1); EC 2.7.8.-
2. PS(20:4(5Z,8Z,11Z,14Z)/18:4(6Z,9Z,12Z,15Z)) => PE(20:4(5Z,8Z,11Z,14Z)/18:4(6Z,9Z,12Z,15Z)) + Carbon dioxide; catalysed by Phosphatidylserine decarboxylase proenzyme (PISD)
3. Ethanolamine + Adenosine triphosphate => Adenosine diphosphate + Hydrogen Ion + O-Phosphoethanolamine; catalysed by Choline kinase alpha (CHKA); EC 2.7.1.82
4. Cytidine triphosphate + O-Phosphoethanolamine => CDP-Ethanolamine + Pyrophosphate; catalysed by Ethanolamine-phosphate cytidylyltransferase (PCYT2); EC 2.7.7.14
5. DG(20:4(5Z,8Z,11Z,14Z)/18:4(6Z,9Z,12Z,15Z)/0:0) + CDP-Ethanolamine => Cytidine monophosphate + PE(20:4(5Z,8Z,11Z,14Z)/18:4(6Z,9Z,12Z,15Z)); catalysed by Choline/ethanolaminephosphotransferase 1 (CEPT1)

## Linked pathways
Phosphatidylcholine Biosynthesis via PC(20:4(5Z,8Z,11Z,14Z)/18:4(6Z,9Z,12Z,15Z))

## References
PMID 22791820, PMID 10893425, PMID 19915674, PMID 1618328, PMID 16554811, PMID 15489334, PMID 9083101, PMID 14702039